One subsystem of AGORA2 Lactobacillus paracasei subsp paracasei Lpp74, a genome-scale metabolic model of Lactobacillus paracasei subsp paracasei Lpp74, version 2.01: 7 reactions and 12 genes.
Reactions are grouped by the subsystem they have in other AGORA2 strains.

1. S-Alkyl-L-cysteine S-oxide alkyl-sulfenate-lyase
   S-Alkyl-L-cysteine S-oxide ⇌ 2-aminoacrylic acid + Alkyl sulfenate  (cytoplasm)
   Genes: LPP74_RS11135 or WP_003586752.1

2. 2-mercaptoethanesulfonate,acetoacetate:NADP+ oxidoreductase
   Acetoacetate + Coenzyme M + NADP+ ⇌ CO2 + NADPH + 2-(2-Oxopropylthio)ethanesulfonate  (cytoplasm)
   Genes: WP_003564228.1

3. S-Methyl-3-phospho-1-thio-D-glycerate phosphohydrolase
   H2O + S-Methyl-3-phospho-1-thio-D-glycerate ⇌ H+ + S-Methyl-1-thio-D-glycerate + phosphate  (cytoplasm)
   Genes: WP_003569986.1 or LPP74_RS07810

4. Thiosulfate reductase (2-demethylmenaquinone)
   2-Demethylmenaquinol 8 [cytoplasm] + thiosulfate(2-) [extracellular] → 2-Demethylmenaquinone 8 [cytoplasm] + Hydrogen sulfide [extracellular] + Sulfite [extracellular]

5. Thioredoxin reductase (EC 1.8.1.9)
   H+ + NADPH + Oxidized thioredoxin ⇌ NADP+ + Reduced thioredoxin  (cytoplasm)
   Genes: LPP74_RS11385 or LPP74_RS07260

6. Thiosulfate thiol sulfurtransferase
   2 Reduced glutathione + thiosulfate(2-) ⇌ Oxidized glutathione + Hydrogen sulfide + Sulfite  (cytoplasm)
   Genes: WP_003584302.1 or WP_003565006.1 or WP_003570154.1 or WP_003570152.1 or LPP74_RS01245

7. sulfite reductase (NADPH2), EC 1.8.2.2
   3 H2O + Hydrogen sulfide + 3 NADP+ ⇌ 5 H+ + 3 NADPH + Sulfite  (cytoplasm)

Genes: LPP74_RS11135, WP_003586752.1, WP_003564228.1, WP_003569986.1, LPP74_RS07810, LPP74_RS11385, LPP74_RS07260, WP_003584302.1, WP_003565006.1, WP_003570154.1, WP_003570152.1, LPP74_RS01245

Subsystem: Sulfur metabolism